One subsystem of AGORA2 Lachnoclostridium nov ERR2221158, a genome-scale metabolic model of Lachnoclostridium nov ERR2221158, version 2.01: 13 reactions and 9 genes.
Reactions are grouped by the subsystem they have in other AGORA2 strains.

- dCMP + H2O + H+ <=> dUMP + Ammonium in the cytoplasm. DCMP Deaminase (EC 3.5.4.12), encoded by ERR2221158.contigs.RAST.CDS.4161. Rhea 22927; KEGG R01663; MetaNetX MNXR97185.
- dUMP + H2O => Deoxyuridine + phosphate in the cytoplasm. 5-Nucleotidase (dUMP) (EC 3.1.3.5, 3.1.3.89), encoded by ERR2221158.contigs.RAST.CDS.4575. Rhea 29358; KEGG R02102; MetaNetX MNXR102028.
- 5,6-dihydrouracil + H2O => N-carbamoyl-beta-alaninate + H+ in the cytoplasm. Dihydropyrimidinase (5, 6-Dihydrouracil) (EC 3.5.2.2), encoded by ERR2221158.contigs.RAST.CDS.2516 or ERR2221158.contigs.RAST.CDS.1313. Rhea 16124; KEGG R02269; MetaNetX MNXR97432.
- 5,6-dihydrothymine + H2O => 3-Ureidoisobutyrate + H+ in the cytoplasm. Dihydropyrimidinase (Dihydrothymine) (EC 3.5.2.2), encoded by ERR2221158.contigs.RAST.CDS.2516 or ERR2221158.contigs.RAST.CDS.1313. MetaNetX MNXR97433.
- dUTP + H2O => dUMP + H+ + Diphosphate in the cytoplasm. DUTP Diphosphatase (EC 3.6.1.-, 3.6.1.23, 3.6.1.9), encoded by ERR2221158.contigs.RAST.CDS.1096. Rhea 10251; KEGG R02100; MetaNetX MNXR97822.
- dCMP + H2O => Deoxycytidine + phosphate in the cytoplasm. 5-Nucleotidase (dCMP) (EC 3.1.3.5, 3.1.3.89), encoded by ERR2221158.contigs.RAST.CDS.4575. Rhea 29366; KEGG R01664; MetaNetX MNXR102033.
- Deoxycytidine + H2O + H+ => Deoxyuridine + Ammonium in the cytoplasm. Deoxycytidine Deaminase (EC 3.5.4.5), encoded by ERR2221158.contigs.RAST.CDS.5108. Rhea 13436; KEGG R02485; MetaNetX MNXR97207.
- CMP + H2O => Cytidine + phosphate in the cytoplasm. 5-Nucleotidase (CMP) (EC 3.1.3.5, 3.1.3.91), encoded by ERR2221158.contigs.RAST.CDS.4575. Rhea 29370; KEGG R00511; MetaNetX MNXR102034.
- Cytidine + H2O + H+ => Ammonium + Uridine in the cytoplasm. Cytidine Deaminase (EC 3.5.4.5), encoded by ERR2221158.contigs.RAST.CDS.5108. Rhea 16072; KEGG R01878; MetaNetX MNXR97039.
- phosphate + Uridine <=> alpha-D-Ribose 1-phosphate + uracil in the cytoplasm. Pyrimidine-Nucleoside Phosphorylase (Uracil) (EC 2.4.2.2, 2.4.2.3), encoded by ERR2221158.contigs.RAST.CDS.5107 or ERR2221158.contigs.RAST.CDS.1982. Rhea 24391; KEGG R01876; MetaNetX MNXR103377.
- dTMP + H2O => phosphate + Thymidine in the cytoplasm. 5-Nucleotidase (dTMP) (EC 3.1.3.35, 3.1.3.5, 3.1.3.89), encoded by ERR2221158.contigs.RAST.CDS.4575. Rhea 11083; KEGG R01569; MetaNetX MNXR102035.
- H2O + P1,P4-Bis(5-uridyl) tetraphosphate; UppppU <=> 2 H+ + UMP + UTP in the cytoplasm. P1,P4-Bis(5-nucleosyl)-tetraphosphate nucleotidohydrolase (EC 3.6.1.17), encoded by ERR2221158.contigs.RAST.CDS.4176. MetaNetX MNXR73713.
- H2O + UMP => phosphate + Uridine in the cytoplasm. 5-Nucleotidase (UMP) (EC 3.1.3.5), encoded by ERR2221158.contigs.RAST.CDS.4575. Rhea 29362; KEGG R00963; MetaNetX MNXR102032.

Genes: ERR2221158.contigs.RAST.CDS.5108, ERR2221158.contigs.RAST.CDS.4161, ERR2221158.contigs.RAST.CDS.2516, ERR2221158.contigs.RAST.CDS.1313, ERR2221158.contigs.RAST.CDS.1096, ERR2221158.contigs.RAST.CDS.4575, ERR2221158.contigs.RAST.CDS.5107, ERR2221158.contigs.RAST.CDS.1982, ERR2221158.contigs.RAST.CDS.4176

Subsystem: Pyrimidine catabolism